Pathway: Metabolic pathways - Marinobacter salinisoli (part 5 of 8)
KEGG pathway msan01100
Organism: Marinobacter salinisoli (Prokaryotes > Bacteria > other Gammaproteobacteria > Marinobacter)
Projected from a reference pathway through KEGG orthologs, so not all of it need apply to this organism.

GDP-DDmanHep biosynthesis, sedoheptulose-7P => GDP-DDmanHep (module M01028, partly present)
(3) D-glycero-alpha-D-manno-Heptose 1,7-bisphosphate <=> D-glycero-alpha-D-manno-Heptose 1-phosphate. D-glycero-alpha-D-manno-Heptose 1,7-bisphosphate + H2O <=> D-glycero-alpha-D-manno-Heptose 1-phosphate + Orthophosphate (R09771, EC 3.1.3.83). Catalysed by D-glycero-D-manno-heptose 1,7-bisphosphate phosphatase: gmhB (LPB19_03975).
(4) D-glycero-alpha-D-manno-Heptose 1-phosphate <=> GDP-D-glycero-alpha-D-manno-heptose. Reaction R09772. No gene is listed for this step.

UDP-GalNAcA biosynthesis, UDP-GlcNAc => UDP-GalNAcA (module M01036, partly present)
(1) UDP-N-acetyl-alpha-D-glucosamine <=> UDP-N-acetyl-2-amino-2-deoxy-D-glucuronate. UDP-N-acetyl-alpha-D-glucosamine + 2 NAD+ + H2O <=> UDP-N-acetyl-2-amino-2-deoxy-D-glucuronate + 2 NADH + 2 H+ (R00421, EC 1.1.1.136). Catalysed by UDP-N-acetyl-D-glucosamine/UDP-N-acetyl-D-galactosamine dehydrogenase: tviB (LPB19_14975).
(2) UDP-N-acetyl-2-amino-2-deoxy-D-glucuronate <=> UDP-N-acetyl-D-galactosaminuronic acid. Reaction R08706. No gene is listed for this step.
(3) From the substrate of step 1: UDP-N-acetyl-alpha-D-glucosamine <=> UDP-N-acetyl-D-galactosamine. Reaction R00418. No gene is listed for this step.
(4) UDP-N-acetyl-D-galactosamine <=> UDP-N-acetyl-D-galactosaminuronic acid. UDP-N-acetyl-D-galactosamine + 2 NAD+ + H2O <=> UDP-N-acetyl-D-galactosaminuronic acid + 2 NADH + 2 H+ (R06894, EC 1.1.1.-). Catalysed by UDP-N-acetyl-D-glucosamine/UDP-N-acetyl-D-galactosamine dehydrogenase: tviB.

Dimethylsulfoniopropionate (DMSP) degradation, demethylation pathway, DMSP => methanethiol (module M00990, partly present)
(1) S,S-Dimethyl-beta-propiothetin <=> 3-(Methylthio)propanoate. Reaction R10333. No gene is listed for this step.
(2) 3-(Methylthio)propanoate <=> 3-(Methylthio)propanoyl-CoA. ATP + 3-(Methylthio)propanoate + CoA <=> AMP + Diphosphate + 3-(Methylthio)propanoyl-CoA (R10820, EC 6.2.1.44). Catalysed by 3-(methylthio)propionyl---CoA ligase: LPB19_09040.
(3) 3-(Methylthio)propanoyl-CoA <=> 3-(Methylthio)acryloyl-CoA. 3-(Methylthio)propanoyl-CoA + Acceptor <=> 3-(Methylthio)acryloyl-CoA + Reduced acceptor (R11130, EC 1.3.99.41). Catalysed by 3-(methylsulfanyl)propanoyl-CoA dehydrogenase: LPB19_03855, LPB19_15505, LPB19_15510.
(4) 3-(Methylthio)acryloyl-CoA <=> Methanethiol + Acetaldehyde. Reaction R10936. No gene is listed for this step.

CMP-Leg5Ac7Ac biosynthesis, UDP-BacNAc4NAc => CMP-Leg5Ac7Ac (module M01011, partly present)
(1) UDP-N,N'-diacetylbacillosamine <=> 2,4-Diacetamido-2,4,6-trideoxy-D-mannopyranose. UDP-N,N'-diacetylbacillosamine + H2O <=> UDP + 2,4-Diacetamido-2,4,6-trideoxy-D-mannopyranose (R10187, EC 3.2.1.184). Catalysed by GDP/UDP-N,N'-diacetylbacillosamine 2-epimerase (hydrolysing): neuC (LPB19_15075).
(2) 2,4-Diacetamido-2,4,6-trideoxy-D-mannopyranose <=> N,N'-Diacetyllegionaminate. 2,4-Diacetamido-2,4,6-trideoxy-D-mannopyranose + Phosphoenolpyruvate + H2O <=> N,N'-Diacetyllegionaminate + Orthophosphate (R10304, EC 2.5.1.101). Catalysed by N,N'-diacetyllegionaminate synthase: neuB (LPB19_15080).
(3) N,N'-Diacetyllegionaminate <=> CMP-N,N'-diacetyllegionaminate. Reaction R10182. No gene is listed for this step.

GDP-Man biosynthesis, Man => GDP-Man (module M01015, partly present)
(1) D-Mannose <=> D-Mannose 6-phosphate. Reaction R01326. No gene is listed for this step.
(2) D-Mannose 6-phosphate <=> D-Mannose 1-phosphate (R01818, EC 5.4.2.8). Catalysed by phosphomannomutase: LPB19_05410; phosphomannomutase / phosphoglucomutase: LPB19_02175.
(3) D-Mannose 1-phosphate <=> GDP-mannose. GTP + D-Mannose 1-phosphate <=> Diphosphate + GDP-mannose (R00885, EC 2.7.7.13). Catalysed by mannose-1-phosphate guanylyltransferase: LPB19_06645.

Further reactions
3-Hydroxypropionyl-CoA <=> Propenoyl-CoA. 3-Hydroxypropionyl-CoA <=> Propenoyl-CoA + H2O (R03045, EC 4.2.1.17). Catalysed by 3-hydroxyacyl-CoA dehydrogenase / enoyl-CoA hydratase / 3-hydroxybutyryl-CoA epimerase: LPB19_14020; 3-hydroxyacyl-CoA dehydrogenase / enoyl-CoA hydratase / 3-hydroxybutyryl-CoA epimerase / enoyl-CoA isomerase: fadB.
Propenoyl-CoA <=> Propanoyl-CoA. Propanoyl-CoA + NADP+ <=> Propenoyl-CoA + NADPH + H+ (R00919, EC 1.3.1.-). Catalysed by acrylyl-CoA reductase (NADPH): LPB19_11280.
4-Hydroxy-2-oxopentanoate <=> Pyruvate + Acetaldehyde. Acetaldehyde + Pyruvate <=> 4-Hydroxy-2-oxopentanoate (R00750, EC 4.1.3.39). Catalysed by 4-hydroxy 2-oxovalerate aldolase: LPB19_15045.
3-Oxo-OPC8-CoA <=> OPC6-CoA. OPC6-CoA + Acetyl-CoA <=> CoA + 3-Oxo-OPC8-CoA (R07891, EC 2.3.1.16). Catalysed by acetyl-CoA acyltransferase: fadA.
3-Oxo-OPC6-CoA <=> OPC4-CoA. OPC4-CoA + Acetyl-CoA <=> CoA + 3-Oxo-OPC6-CoA (R07895, EC 2.3.1.16). Catalysed by acetyl-CoA acyltransferase: fadA.
3-Oxo-OPC4-CoA <=> (+)-7-Isojasmonic acid CoA. (+)-7-Isojasmonic acid CoA + Acetyl-CoA <=> CoA + 3-Oxo-OPC4-CoA (R07899, EC 2.3.1.16). Catalysed by acetyl-CoA acyltransferase: fadA.
Acetoacetyl-CoA <=> (R)-3-Hydroxybutanoyl-CoA. (R)-3-Hydroxybutanoyl-CoA + NADP+ <=> Acetoacetyl-CoA + NADPH + H+ (R01977, EC 1.1.1.36). Catalysed by acetoacetyl-CoA reductase: phbB (LPB19_14180), fabG (LPB19_16735).
2-Oxoglutarate <=> L-Glutamate. L-Glutamate + NADP+ + H2O <=> 2-Oxoglutarate + Ammonia + NADPH + H+ (R00248, EC 1.4.1.13, 1.4.1.4). Catalysed by glutamate dehydrogenase (NADP+): LPB19_05300; glutamate synthase (NADPH) large chain: gltB (LPB19_06815); glutamate synthase (NADPH) small chain: LPB19_06820.
D-Erythrose 4-phosphate + Glycerone phosphate <=> Sedoheptulose 1,7-bisphosphate. Sedoheptulose 1,7-bisphosphate <=> Glycerone phosphate + D-Erythrose 4-phosphate (R01829, EC 4.1.2.13). Catalysed by fructose-bisphosphate aldolase, class I: LPB19_13175; fructose-bisphosphate aldolase, class II: LPB19_00165.
Sirohydrochlorin <=> Cobalt-sirohydrochlorin. Sirohydrochlorin + Cobalt ion <=> Cobalt-sirohydrochlorin + 2 H+ (R05807, EC 4.99.1.3). Catalysed by sirohydrochlorin cobaltochelatase: LPB19_12855.
trans-Anhydromevalonate 5-phosphate <=> Isopentenyl phosphate. trans-Anhydromevalonate 5-phosphate <=> Isopentenyl phosphate + CO2 (R12895, EC 4.1.1.126). Catalysed by flavin prenyltransferase: LPB19_07505.
5-Aminopentanoate <=> 5-Oxopentanoate. 5-Aminopentanoate + 2-Oxoglutarate <=> 5-Oxopentanoate + L-Glutamate (R02274, EC 2.6.1.48). Catalysed by 4-aminobutyrate aminotransferase / (S)-3-amino-2-methylpropionate transaminase / 5-aminovalerate transaminase: gabT.
5-Oxopentanoate <=> Glutarate. 5-Oxopentanoate + NAD+ + H2O <=> Glutarate + NADH + H+ (R02401, EC 1.2.1.20). Catalysed by succinate-semialdehyde dehydrogenase / glutarate-semialdehyde dehydrogenase: LPB19_02530, LPB19_12040.
Glutarate <=> Glutaryl-CoA. Glutarate + Succinyl-CoA <=> Glutaryl-CoA + Succinate (R13035, EC 2.8.3.-). Catalysed by glutaryl-CoA transferase: LPB19_16085.
1,4-Dihydroxy-2-naphthoyl-CoA <=> 1,4-Dihydroxy-2-naphthoate. 1,4-Dihydroxy-2-naphthoyl-CoA + H2O <=> 1,4-Dihydroxy-2-naphthoate + CoA (R07262, EC 3.1.2.28). Catalysed by 1,4-dihydroxy-2-naphthoyl-CoA hydrolase: LPB19_05050.
L-Lysine <=> D-Lysine (R00460, EC 5.1.1.10). Catalysed by amino-acid racemase: LPB19_08315.
Hydroxypyruvate <=> D-Glycerate. D-Glycerate + NAD+ <=> Hydroxypyruvate + NADH + H+ (R01388, EC 1.1.1.29, 1.1.1.81). Catalysed by glycerate dehydrogenase: LPB19_00265; glyoxylate/hydroxypyruvate reductase: LPB19_04835.
2-Phosphoglycolate <=> Glycolate. 2-Phosphoglycolate + H2O <=> Glycolate + Orthophosphate (R01334, EC 3.1.3.18). Catalysed by phosphoglycolate phosphatase: LPB19_00380, LPB19_02035, LPB19_09615.
Glycolate + Oxygen <=> Glyoxylate + Hydrogen peroxide (R00475, EC 1.1.3.15). Catalysed by glycolate dehydrogenase FAD-linked subunit: LPB19_00735; glycolate dehydrogenase FAD-binding subunit: glcE (LPB19_00730); glycolate dehydrogenase iron-sulfur subunit: glcF (LPB19_00725).
Hydroxypyruvate <=> D-Glycerate. D-Glycerate + NADP+ <=> Hydroxypyruvate + NADPH + H+ (R01392, EC 1.1.1.79, 1.1.1.81). Catalysed by glyoxylate/hydroxypyruvate reductase: LPB19_04835.
D-Glycerate <=> 3-Phospho-D-glycerate. ATP + D-Glycerate <=> ADP + 3-Phospho-D-glycerate (R01514, EC 2.7.1.31). Catalysed by D-glycerate 3-kinase: LPB19_09285.
Glycine <=> Ammonia. Glycine + Tetrahydrofolate + NAD+ <=> 5,10-Methylenetetrahydrofolate + Ammonia + CO2 + NADH + H+ (R01221, EC 1.4.1.27). Catalysed by dihydrolipoyl dehydrogenase: LPB19_01895, lpdA; glycine cleavage system H protein: gcvH (LPB19_06705).
Uridine <=> alpha-D-Ribose 1-phosphate. Uridine + Orthophosphate <=> Uracil + alpha-D-Ribose 1-phosphate (R01876, EC 2.4.2.2). Catalysed by purine/pyrimidine-nucleoside phosphorylase: LPB19_16020.
Demethylmenaquinol <=> Menaquinol. Demethylmenaquinol + S-Adenosyl-L-methionine <=> Menaquinol + S-Adenosyl-L-homocysteine (R09736, EC 2.1.1.163). Catalysed by demethylmenaquinone methyltransferase / 2-methoxy-6-polyprenyl-1,4-benzoquinol methylase: ubiE.
Cob(II)yrinate a,c diamide <=> Adenosyl cobyrinate a,c diamide. 2 ATP + 2 Cob(II)yrinate a,c diamide + [Reduced NADPH---hemoprotein reductase] <=> 2 Triphosphate + 2 Adenosyl cobyrinate a,c diamide + [Oxidized NADPH---hemoprotein reductase] (R12184, EC 2.5.1.17). Catalysed by cob(I)alamin adenosyltransferase: LPB19_13620.
5-Carboxy-2-pentenoyl-CoA <=> (3S)-3-Hydroxyadipyl-CoA. 5-Carboxy-2-pentenoyl-CoA + H2O <=> (3S)-3-Hydroxyadipyl-CoA (R06942, EC 4.2.1.17). Catalysed by 3-hydroxyacyl-CoA dehydrogenase / enoyl-CoA hydratase / 3-hydroxybutyryl-CoA epimerase: LPB19_14020; 3-hydroxyacyl-CoA dehydrogenase / enoyl-CoA hydratase / 3-hydroxybutyryl-CoA epimerase / enoyl-CoA isomerase: fadB.
(3S)-3-Hydroxyadipyl-CoA <=> 3-Oxoadipyl-CoA. (3S)-3-Hydroxyadipyl-CoA + NAD+ <=> 3-Oxoadipyl-CoA + NADH + H+ (R06941, EC 1.1.1.35). Catalysed by 3-hydroxyacyl-CoA dehydrogenase / enoyl-CoA hydratase / 3-hydroxybutyryl-CoA epimerase: LPB19_14020; 3-hydroxyacyl-CoA dehydrogenase / enoyl-CoA hydratase / 3-hydroxybutyryl-CoA epimerase / enoyl-CoA isomerase: fadB.
3-Oxoadipyl-CoA <=> Succinyl-CoA. Succinyl-CoA + Acetyl-CoA <=> CoA + 3-Oxoadipyl-CoA (R00829, EC 2.3.1.16). Catalysed by acetyl-CoA acyltransferase: fadA.
Coproporphyrin III <=> Fe-coproporphyrin III. Fe-coproporphyrin III + 2 H+ <=> Coproporphyrin III + Fe2+ (R11329, EC 4.99.1.9). Catalysed by protoporphyrin/coproporphyrin ferrochelatase: LPB19_11435.
Pyruvate <=> L-Alanine. L-Alanine + 2-Oxoglutarate <=> Pyruvate + L-Glutamate (R00258, EC 2.6.1.2). Catalysed by alanine-synthesizing transaminase: LPB19_10215.
Anthraniloyl-CoA <=> 2-Methylquinolin-4-ol. Anthraniloyl-CoA + 2 Malonyl-CoA <=> 2-Methylquinolin-4-ol + 3 CO2 + 3 CoA (R12049, EC 2.3.1.-). Catalysed by acyl carrier protein: acpP (LPB19_09655).
Indoleglycerol phosphate <=> Indole. Indoleglycerol phosphate <=> Indole + D-Glyceraldehyde 3-phosphate (R02340, EC 4.2.1.20). Catalysed by tryptophan synthase alpha chain: trpA; tryptophan synthase beta chain: trpB.
Acetate <=> Acetyl-CoA. ATP + Acetate + CoA <=> AMP + Diphosphate + Acetyl-CoA (R00235, EC 6.2.1.1). Catalysed by acetyl-CoA synthetase: acs (LPB19_08135).
5,10-Methylenetetrahydrofolate <=> 5-Methyltetrahydrofolate. 5-Methyltetrahydrofolate + NAD+ <=> 5,10-Methylenetetrahydrofolate + NADH + H+ (R07168, EC 1.5.1.54). Catalysed by methylenetetrahydrofolate reductase (NADH): metF (LPB19_00200).
Thiamin monophosphate <=> Thiamine. Thiamin monophosphate + H2O <=> Thiamine + Orthophosphate (R02135, EC 3.1.3.100). Catalysed by ribosome biogenesis GTPase / thiamine phosphate phosphatase: rsgA (LPB19_15640).
5-N-Acetyl-7-N-(D-alanyl)-legionaminic acid <=> CMP-5-N-acetyl-7-N-(D-alanyl)-legionaminic acid. 5-N-Acetyl-7-N-(D-alanyl)-legionaminic acid + CTP <=> CMP-5-N-acetyl-7-N-(D-alanyl)-legionaminic acid + Diphosphate (R12562, EC 2.7.7.-). Catalysed by 5-N-acetyl-7-N-(D-alanyl)-legionaminic acid cytidylyltransferase: LPB19_15065.
L-Threonine <=> 2-Oxobutanoate. L-Threonine <=> 2-Oxobutanoate + Ammonia (R00996, EC 4.3.1.19). Catalysed by threonine dehydratase: ilvA (LPB19_01675).
Ammonia <=> L-Glutamine. ATP + L-Glutamate + Ammonia <=> ADP + Orthophosphate + L-Glutamine (R00253, EC 6.3.1.2). Catalysed by glutamine synthetase: LPB19_00860, LPB19_00870, glnA (LPB19_06545), LPB19_12080.
Sedoheptulose 7-phosphate <=> D-glycero-beta-D-manno-Heptose 7-phosphate (R05645, EC 5.3.1.28). Catalysed by D-sedoheptulose 7-phosphate isomerase: LPB19_07170.
D-glycero-beta-D-manno-Heptose 1,7-bisphosphate <=> D-glycero-beta-D-manno-Heptose 1-phosphate. D-glycero-beta-D-manno-Heptose 1,7-bisphosphate + H2O <=> D-glycero-beta-D-manno-Heptose 1-phosphate + Orthophosphate (R05647, EC 3.1.3.82). Catalysed by D-glycero-D-manno-heptose 1,7-bisphosphate phosphatase: gmhB.
L-Tyrosine <=> 3-(4-Hydroxyphenyl)pyruvate. L-Tyrosine + 2-Oxoglutarate <=> 3-(4-Hydroxyphenyl)pyruvate + L-Glutamate (R00734, EC 2.6.1.1, 2.6.1.9). Catalysed by aspartate aminotransferase: LPB19_01960, LPB19_13305; histidinol-phosphate aminotransferase: hisC, LPB19_13350, LPB19_15260.
3-Oxopropanoate <=> Acetyl-CoA. 3-Oxopropanoate + CoA + NAD+ <=> Acetyl-CoA + CO2 + NADH + H+ (R00705, EC 1.2.1.18, 1.2.1.27). Catalysed by malonate-semialdehyde dehydrogenase (acetylating) / methylmalonate-semialdehyde dehydrogenase: LPB19_00900, LPB19_08530.
3-Oxopropanoate <=> Acetyl-CoA. 3-Oxopropanoate + CoA + NADP+ <=> Acetyl-CoA + CO2 + NADPH + H+ (R00706, EC 1.2.1.18). Catalysed by malonate-semialdehyde dehydrogenase (acetylating) / methylmalonate-semialdehyde dehydrogenase: LPB19_00900, LPB19_08530.
Acetoacetate <=> (R)-3-Hydroxybutanoate. (R)-3-Hydroxybutanoate + NAD+ <=> Acetoacetate + NADH + H+ (R01361, EC 1.1.1.30). Catalysed by 3-hydroxybutyrate dehydrogenase: LPB19_04275.
L-Serine <=> Pyruvate. L-Serine <=> Pyruvate + Ammonia (R00220, EC 4.3.1.17, 4.3.1.19). Catalysed by L-serine dehydratase: LPB19_12030; threonine dehydratase: ilvA.
8-Amino-7-(carboxyamino)nonanoate <=> Dethiobiotin. 8-Amino-7-(carboxyamino)nonanoate + ATP <=> Dethiobiotin + ADP + Orthophosphate (R12934, EC 6.3.3.3). Catalysed by dethiobiotin synthetase: bioD.
CDP-4-dehydro-6-deoxy-D-glucose <=> CDP-4-dehydro-3,6-dideoxy-D-glucose. CDP-4-dehydro-3,6-dideoxy-D-glucose + NAD+ + H2O <=> CDP-4-dehydro-6-deoxy-D-glucose + NADH + H+ (R03391, EC 1.17.1.1). Catalysed by CDP-4-dehydro-6-deoxyglucose reductase, E3: LPB19_05545.
CDP-4-dehydro-6-deoxy-D-glucose <=> CDP-4-dehydro-3,6-dideoxy-D-glucose. CDP-4-dehydro-3,6-dideoxy-D-glucose + NADP+ + H2O <=> CDP-4-dehydro-6-deoxy-D-glucose + NADPH + H+ (R03392, EC 1.17.1.1). Catalysed by CDP-4-dehydro-6-deoxyglucose reductase, E3: LPB19_05545.
S-Adenosyl-L-homocysteine <=> L-Homocysteine. S-Adenosyl-L-homocysteine + H2O <=> Adenosine + L-Homocysteine (R00192, EC 3.13.2.1). Catalysed by adenosylhomocysteinase: LPB19_00195.
1D-myo-Inositol 3-phosphate <=> myo-Inositol. 1D-myo-Inositol 3-phosphate + H2O <=> myo-Inositol + Orthophosphate (R01187, EC 3.1.3.25). Catalysed by myo-inositol-1(or 4)-monophosphatase: LPB19_01965, LPB19_12960.
(S)-Malate <=> Pyruvate + CO2. (S)-Malate + NADP+ <=> Pyruvate + CO2 + NADPH + H+ (R00216, EC 1.1.1.40). Catalysed by malate dehydrogenase (oxaloacetate-decarboxylating)(NADP+): LPB19_06765.
Dihydrolipoylprotein <=> Lipoylprotein. Dihydrolipoylprotein + NAD+ <=> Lipoylprotein + NADH + H+ (R03815, EC 1.8.1.4). Catalysed by dihydrolipoyl dehydrogenase: LPB19_01895, lpdA.
UDP-alpha-D-galactose <=> UDP-glucose. UDP-glucose <=> UDP-alpha-D-galactose (R00291, EC 5.1.3.2). Catalysed by UDP-glucose 4-epimerase: galE (LPB19_10445), LPB19_10835.
sn-Glycerol 3-phosphate <=> 1-Acyl-sn-glycerol 3-phosphate. sn-Glycerol 3-phosphate + Acyl-CoA <=> 1-Acyl-sn-glycerol 3-phosphate + CoA (R00851, EC 2.3.1.15). Catalysed by glycerol-3-phosphate O-acyltransferase: plsB (LPB19_08090).
1-Acyl-sn-glycerol 3-phosphate <=> Phosphatidate. Phosphatidate + CoA <=> 1-Acyl-sn-glycerol 3-phosphate + Acyl-CoA (R02241, EC 2.3.1.51). Catalysed by 1-acyl-sn-glycerol-3-phosphate acyltransferase: LPB19_01465, LPB19_02410, LPB19_02690; TAG lipase / steryl ester hydrolase / phospholipase A2 / LPA acyltransferase: LPB19_10980.
1,2-Diacyl-sn-glycerol <=> Triacylglycerol. Triacylglycerol + CoA <=> 1,2-Diacyl-sn-glycerol + Acyl-CoA (R02251, EC 2.3.1.20). Catalysed by wax synthase / diacylglycerol O-acyltransferase: LPB19_00305, LPB19_01185, LPB19_01540, LPB19_04660, LPB19_06895.
dTDP-4-dehydro-beta-L-rhamnose <=> dTDP-L-rhamnose. dTDP-L-rhamnose + NADP+ <=> dTDP-4-dehydro-beta-L-rhamnose + NADPH + H+ (R02777, EC 1.1.1.133). Catalysed by dTDP-4-dehydrorhamnose reductase: LPB19_07570.
(S)-1-Pyrroline-5-carboxylate <=> L-Proline. L-Proline + NAD+ <=> (S)-1-Pyrroline-5-carboxylate + NADH + H+ (R01248, EC 1.5.1.2). Catalysed by pyrroline-5-carboxylate reductase: LPB19_05800.
Prephenate <=> Phenylpyruvate. Prephenate <=> Phenylpyruvate + H2O + CO2 (R01373, EC 4.2.1.51). Catalysed by chorismate mutase / prephenate dehydratase: pheA.
Phenylpyruvate <=> L-Phenylalanine. L-Phenylalanine + 2-Oxoglutarate <=> Phenylpyruvate + L-Glutamate (R00694, EC 2.6.1.1, 2.6.1.9). Catalysed by aspartate aminotransferase: LPB19_01960, LPB19_13305; histidinol-phosphate aminotransferase: hisC, LPB19_13350, LPB19_15260.
Prephenate <=> 3-(4-Hydroxyphenyl)pyruvate. Prephenate + NAD+ <=> 3-(4-Hydroxyphenyl)pyruvate + CO2 + NADH + H+ (R01728, EC 1.3.1.12). Catalysed by cyclohexadieny/prephenate dehydrogenase / 3-phosphoshikimate 1-carboxyvinyltransferase: LPB19_13345.
L-Ornithine <=> D-Ornithine (R00672, EC 5.1.1.10). Catalysed by amino-acid racemase: LPB19_08315.
L-Arogenate <=> L-Phenylalanine. L-Arogenate <=> L-Phenylalanine + H2O + CO2 (R00691, EC 4.2.1.51). Catalysed by chorismate mutase / prephenate dehydratase: pheA.
D-Glucose 1-phosphate <=> D-Glucose 6-phosphate (R08639, EC 5.4.2.2). Catalysed by phosphomannomutase / phosphoglucomutase: LPB19_02175.
Hexadecanoic acid <=> Palmitoyl-CoA. ATP + Hexadecanoic acid + CoA <=> AMP + Palmitoyl-CoA + Diphosphate (R01280, EC 6.2.1.3). Catalysed by long-chain-fatty-acid---CoA ligase: LPB19_01520, LPB19_10955, LPB19_13125, LPB19_16305.
D-Ribose 5-phosphate <=> 5-Phospho-alpha-D-ribose 1-diphosphate. ATP + D-Ribose 5-phosphate <=> AMP + 5-Phospho-alpha-D-ribose 1-diphosphate (R01049, EC 2.7.6.1). Catalysed by ribose-phosphate pyrophosphokinase: LPB19_07665.
Thiosulfate <=> Sulfate. Thiosulfate + 5 H2O + 8 Ferricytochrome c <=> 2 Sulfate + 8 Ferrocytochrome c + 10 H+ (R10151). Catalysed by L-cysteine S-thiosulfotransferase: soxA (LPB19_11855); L-cysteine S-thiosulfotransferase: soxX (LPB19_11840); S-sulfosulfanyl-L-cysteine sulfohydrolase: soxB (LPB19_11865); sulfane dehydrogenase subunit SoxC: soxC (LPB19_11830); sulfur-oxidizing protein SoxY: soxY (LPB19_11845); sulfur-oxidizing protein SoxZ: soxZ (LPB19_11850); S-disulfanyl-L-cysteine oxidoreductase SoxD: LPB19_11835.
2-Oxoadipate <=> Glutaryl-CoA. 2-Oxoadipate + CoA + NAD+ <=> Glutaryl-CoA + CO2 + NADH + H+ (R01933, EC 1.2.1.-). Catalysed by dihydrolipoyl dehydrogenase: LPB19_01895, lpdA; 2-oxoglutarate dehydrogenase E2 component (dihydrolipoamide succinyltransferase): odhB.
Malonyl-[acyl-carrier protein] + Hexadecanoyl-[acp] <=> 3-Oxostearoyl-[acp]. Hexadecanoyl-[acp] + Malonyl-[acyl-carrier protein] <=> 3-Oxostearoyl-[acp] + Acyl-carrier protein + CO2 (R07762, EC 2.3.1.179, 2.3.1.41). Catalysed by 3-oxoacyl-[acyl-carrier-protein] synthase I: fabB; 3-oxoacyl-[acyl-carrier-protein] synthase II: fabF.
3-Oxostearoyl-[acp] <=> (3R)-3-Hydroxyoctadecanoyl-[acyl-carrier protein]. 3-Oxostearoyl-[acp] + NADPH + H+ <=> (3R)-3-Hydroxyoctadecanoyl-[acyl-carrier protein] + NADP+ (R07763, EC 1.1.1.100). Catalysed by 3-oxoacyl-[acyl-carrier protein] reductase: fabG, LPB19_11650, LPB19_14795, LPB19_14885.
(3R)-3-Hydroxyoctadecanoyl-[acyl-carrier protein] <=> (2E)-Octadecenoyl-[acp]. (3R)-3-Hydroxyoctadecanoyl-[acyl-carrier protein] <=> (2E)-Octadecenoyl-[acp] + H2O (R07764, EC 2.3.1.-, 4.2.1.-). Catalysed by 3-hydroxyacyl-[acyl-carrier-protein] dehydratase: fabZ.
(2E)-Octadecenoyl-[acp] <=> Octadecanoyl-[acyl-carrier protein]. (2E)-Octadecenoyl-[acp] + NADH + H+ <=> Octadecanoyl-[acyl-carrier protein] + NAD+ (R07765, EC 1.3.1.9). Catalysed by enoyl-[acyl-carrier protein] reductase I: LPB19_11210.
Retinol <=> Retinal. Retinol + NAD+ <=> Retinal + NADH + H+ (R02124, EC 1.1.1.1). Catalysed by alcohol dehydrogenase: LPB19_13225; S-(hydroxymethyl)glutathione dehydrogenase / alcohol dehydrogenase: LPB19_05020.
CoA <=> Acyl-carrier protein. CoA + Apo-[acyl-carrier protein] <=> Adenosine 3',5'-bisphosphate + Acyl-carrier protein (R01625, EC 2.7.8.-). Catalysed by 4'-phosphopantetheinyl transferase: LPB19_04590.
Acyl-carrier protein <=> Pantetheine 4'-phosphate. Acyl-carrier protein + H2O <=> Pantetheine 4'-phosphate + Apo-[acyl-carrier protein] (R01623, EC 3.1.4.14). Catalysed by acyl carrier protein phosphodiesterase: LPB19_11795.
Pantetheine 4'-phosphate <=> Dephospho-CoA. Dephospho-CoA + H2O <=> Pantetheine 4'-phosphate + AMP (R03036, EC 3.6.1.9). Catalysed by nucleoside triphosphate diphosphatase: mazG (LPB19_08050).
Acetoacetyl-CoA <=> Acetoacetate. ATP + Acetoacetate + CoA <=> AMP + Diphosphate + Acetoacetyl-CoA (R01357, EC 6.2.1.16). Catalysed by acetoacetyl-CoA synthetase: LPB19_04280.
(S)-3-Hydroxybutanoyl-CoA <=> (R)-3-Hydroxybutanoyl-CoA (R03276, EC 5.1.2.3). Catalysed by 3-hydroxyacyl-CoA dehydrogenase / enoyl-CoA hydratase / 3-hydroxybutyryl-CoA epimerase: LPB19_14020; 3-hydroxyacyl-CoA dehydrogenase / enoyl-CoA hydratase / 3-hydroxybutyryl-CoA epimerase / enoyl-CoA isomerase: fadB.
(R)-3-Hydroxybutanoyl-CoA <=> Poly-beta-hydroxybutyrate. n (R)-3-Hydroxybutanoyl-CoA <=> Poly-beta-hydroxybutyrate + n CoA (R04254, EC 2.3.1.304). Catalysed by poly[(R)-3-hydroxyalkanoate] polymerase subunit PhaC: LPB19_03170, phaC (LPB19_14190), phaC (LPB19_16740).
Poly-beta-hydroxybutyrate <=> (R)-3-((R)-3-Hydroxybutanoyloxy)butanoate. Poly-beta-hydroxybutyrate + H2O <=> Poly[(R)-3-hydroxybutanoate]x + (R)-3-((R)-3-Hydroxybutanoyloxy)butanoate (R05118, EC 3.1.1.75). Catalysed by poly(3-hydroxybutyrate) depolymerase: LPB19_16730.
(R)-3-((R)-3-Hydroxybutanoyloxy)butanoate <=> (R)-3-Hydroxybutanoate. (R)-3-((R)-3-Hydroxybutanoyloxy)butanoate + H2O <=> 2 (R)-3-Hydroxybutanoate (R00048, EC 3.1.1.22). Catalysed by hydroxybutyrate-dimer hydrolase: LPB19_04250.
3-Oxopropanoate <=> beta-Alanine. L-Alanine + 3-Oxopropanoate <=> Pyruvate + beta-Alanine (R00907, EC 2.6.1.18). Catalysed by beta-alanine--pyruvate transaminase: LPB19_00905.
3-Oxopropanoate <=> beta-Alanine. beta-Alanine + 2-Oxoglutarate <=> 3-Oxopropanoate + L-Glutamate (R00908, EC 2.6.1.19). Catalysed by 4-aminobutyrate aminotransferase / (S)-3-amino-2-methylpropionate transaminase / 5-aminovalerate transaminase: gabT.
Propanoyl-CoA <=> Propanoyl phosphate. Propanoyl-CoA + Orthophosphate <=> Propanoyl phosphate + CoA (R00921, EC 2.3.1.8). Catalysed by phosphate acetyltransferase: pta.
Propanoyl-CoA <=> 2-Methylacetoacetyl-CoA. Propanoyl-CoA + Acetyl-CoA <=> CoA + 2-Methylacetoacetyl-CoA (R00927, EC 2.3.1.16). Catalysed by acetyl-CoA acyltransferase: fadA.
Propanoyl-CoA <=> Enzyme N6-(S-propyldihydrolipoyl)lysine. Propanoyl-CoA + Enzyme N6-(dihydrolipoyl)lysine <=> CoA + Enzyme N6-(S-propyldihydrolipoyl)lysine (R10998, EC 2.3.1.168). Catalysed by 2-oxoisovalerate dehydrogenase E2 component (dihydrolipoyl transacylase): LPB19_08290.
2,5-Dichloro-4-oxohex-2-enedioate <=> 2,5-Dichloro-carboxymethylenebut-2-en-4-olide. 2,5-Dichloro-carboxymethylenebut-2-en-4-olide + H2O <=> 2,5-Dichloro-4-oxohex-2-enedioate (R06835, EC 3.1.1.45). Catalysed by carboxymethylenebutenolidase: LPB19_16555.
Fumarate <=> L-Aspartate. L-Aspartate <=> Fumarate + Ammonia (R00490, EC 4.3.1.1). Catalysed by aspartate ammonia-lyase: LPB19_00695.
L-Glutamate <=> L-Glutamine. L-Glutamine + H2O <=> L-Glutamate + Ammonia (R00256, EC 6.3.5.5). Catalysed by carbamoyl-phosphate synthase large subunit: carB; carbamoyl-phosphate synthase small subunit: carA.
L-Glutamate <=> D-Glutamate (R00260, EC 5.1.1.3). Catalysed by glutamate racemase: LPB19_08100.
2-Oxoglutarate <=> L-Glutamate. 2 L-Glutamate + NADP+ <=> L-Glutamine + 2-Oxoglutarate + NADPH + H+ (R00114, EC 1.4.1.13). Catalysed by glutamate synthase (NADPH) large chain: gltB; glutamate synthase (NADPH) small chain: LPB19_06820.
L-Glutamate <=> (S)-1-Pyrroline-5-carboxylate. (S)-1-Pyrroline-5-carboxylate + NAD+ + 2 H2O <=> L-Glutamate + NADH + H+ (R00707, EC 1.2.1.88). Catalysed by RHH-type transcriptional regulator, proline utilization regulon repressor / proline dehydrogenase / delta 1-pyrroline-5-carboxylate dehydrogenase: putA.
2-Oxoglutarate <=> L-Glutamate. L-Glutamate + NAD+ + H2O <=> 2-Oxoglutarate + Ammonia + NADH + H+ (R00243, EC 1.4.1.2). Catalysed by glutamate dehydrogenase: LPB19_14415.
Glyoxylate <=> Glycolate. Glycolate + NADP+ <=> Glyoxylate + NADPH + H+ (R00465, EC 1.1.1.79). Catalysed by glyoxylate/hydroxypyruvate reductase: LPB19_04835.
(4R)-4-Hydroxy-2-oxoglutarate <=> L-erythro-4-Hydroxyglutamate. L-erythro-4-Hydroxyglutamate + 2-Oxoglutarate <=> (4R)-4-Hydroxy-2-oxoglutarate + L-Glutamate (R05052, EC 2.6.1.1). Catalysed by aspartate aminotransferase: LPB19_01960, LPB19_13305.
L-erythro-4-Hydroxyglutamate <=> L-1-Pyrroline-3-hydroxy-5-carboxylate. L-1-Pyrroline-3-hydroxy-5-carboxylate + NAD+ + 2 H2O <=> L-erythro-4-Hydroxyglutamate + NADH + H+ (R04444, EC 1.2.1.88). Catalysed by RHH-type transcriptional regulator, proline utilization regulon repressor / proline dehydrogenase / delta 1-pyrroline-5-carboxylate dehydrogenase: putA.
L-erythro-4-Hydroxyglutamate <=> L-1-Pyrroline-3-hydroxy-5-carboxylate. L-1-Pyrroline-3-hydroxy-5-carboxylate + NADP+ + 2 H2O <=> L-erythro-4-Hydroxyglutamate + NADPH + H+ (R04445, EC 1.2.1.88). Catalysed by RHH-type transcriptional regulator, proline utilization regulon repressor / proline dehydrogenase / delta 1-pyrroline-5-carboxylate dehydrogenase: putA.
L-erythro-4-Hydroxyglutamate <=> L-4-Hydroxyglutamate semialdehyde. L-erythro-4-Hydroxyglutamate + NADH + H+ <=> L-4-Hydroxyglutamate semialdehyde + NAD+ + H2O (R05051, EC 1.2.1.88). Catalysed by RHH-type transcriptional regulator, proline utilization regulon repressor / proline dehydrogenase / delta 1-pyrroline-5-carboxylate dehydrogenase: putA.
Glyoxylate <=> Glycolate. Glycolate + Acceptor <=> Glyoxylate + Reduced acceptor (R00476, EC 1.1.99.14). Catalysed by glycolate dehydrogenase FAD-linked subunit: LPB19_00735; glycolate dehydrogenase FAD-binding subunit: glcE; glycolate dehydrogenase iron-sulfur subunit: glcF.
Hydroxypyruvate <=> 2-Hydroxy-3-oxopropanoate (R01394, EC 5.3.1.22). Catalysed by hydroxypyruvate isomerase: hyi (LPB19_02880).
Glycine <=> L-Threonine. L-Threonine <=> Glycine + Acetaldehyde (R00751, EC 4.1.2.48). Catalysed by threonine aldolase: LPB19_16570, ltaE (LPB19_16785).
alpha-Aminopropiononitrile <=> Alanine. alpha-Aminopropiononitrile + 2 H2O <=> Alanine + Ammonia (R03542, EC 3.5.5.1). Catalysed by nitrilase: LPB19_05505.
gamma-Amino-gamma-cyanobutanoate <=> Glutamate. gamma-Amino-gamma-cyanobutanoate + 2 H2O <=> Glutamate + Ammonia (R01887, EC 3.5.5.1). Catalysed by nitrilase: LPB19_05505.
Acetate <=> Acetyl adenylate. ATP + Acetate <=> Diphosphate + Acetyl adenylate (R00316, EC 6.2.1.1). Catalysed by acetyl-CoA synthetase: acs.
Acetyl adenylate <=> Acetyl-CoA. Acetyl adenylate + CoA <=> AMP + Acetyl-CoA (R00236, EC 6.2.1.1). Catalysed by acetyl-CoA synthetase: acs.
Acetyl phosphate <=> Acetate. Acetyl phosphate + H2O <=> Acetate + Orthophosphate (R00317, EC 3.6.1.7). Catalysed by acylphosphatase: LPB19_12450.
Pyruvate <=> Acetyl-CoA. Pyruvate + CoA + NAD+ <=> Acetyl-CoA + CO2 + NADH + H+ (R00209, EC 1.2.1.104). Catalysed by pyruvate dehydrogenase E1 component: aceE (LPB19_00960); dihydrolipoyl dehydrogenase: LPB19_01895, lpdA; pyruvate dehydrogenase E2 component (dihydrolipoyllysine-residue acetyltransferase): aceF (LPB19_00955), LPB19_07640.
Pyruvate <=> L-Cysteine. L-Cysteine + H2O <=> Hydrogen sulfide + Pyruvate + Ammonia (R00782, EC 4.4.1.13). Catalysed by cysteine-S-conjugate beta-lyase: LPB19_03235.
L-Cystine <=> Thiocysteine. L-Cystine + H2O <=> Pyruvate + Ammonia + Thiocysteine (R02408, EC 4.4.1.13). Catalysed by cysteine-S-conjugate beta-lyase: LPB19_03235.
L-Cysteate <=> 3-Sulfopyruvate. L-Cysteate + 2-Oxoglutarate <=> 3-Sulfopyruvate + L-Glutamate (R02433, EC 2.6.1.1). Catalysed by aspartate aminotransferase: LPB19_01960, LPB19_13305.
D-Alanine <=> D-Alanyl-D-alanine. ATP + 2 D-Alanine <=> ADP + Orthophosphate + D-Alanyl-D-alanine (R01150, EC 6.3.2.4). Catalysed by D-alanine-D-alanine ligase: LPB19_07250.
L-Cysteine <=> D-Cysteine (R00903, EC 5.1.1.10). Catalysed by amino-acid racemase: LPB19_08315.
3-Sulfinylpyruvate <=> 3-Sulfino-L-alanine. 3-Sulfino-L-alanine + 2-Oxoglutarate <=> 3-Sulfinylpyruvate + L-Glutamate (R02619, EC 2.6.1.1). Catalysed by aspartate aminotransferase: LPB19_01960, LPB19_13305.
L-Cysteine + [Enzyme]-cysteine <=> [Enzyme]-S-sulfanylcysteine. [Enzyme]-cysteine + L-Cysteine <=> [Enzyme]-S-sulfanylcysteine + L-Alanine (R07460, EC 2.8.1.7). Catalysed by cysteine desulfurase: LPB19_12940.
3-Sulfino-L-alanine <=> Hypotaurine. 3-Sulfino-L-alanine <=> Hypotaurine + CO2 (R02466, EC 4.1.1.15). Catalysed by glutamate decarboxylase: panP.
Taurine <=> L-Cysteate. L-Cysteate <=> Taurine + CO2 (R01682, EC 4.1.1.15). Catalysed by glutamate decarboxylase: panP.
Mercaptopyruvate <=> L-Cysteine. L-Cysteine + 2-Oxoglutarate <=> Mercaptopyruvate + Glutamate (R00896, EC 2.6.1.1). Catalysed by aspartate aminotransferase: LPB19_01960, LPB19_13305.
Phosphoenolpyruvate <=> Pyruvate. Nucleoside triphosphate + Pyruvate <=> NDP + Phosphoenolpyruvate (R02320, EC 2.7.1.40). Catalysed by pyruvate kinase: pyk.
Oxaloacetate <=> L-Aspartate. L-Aspartate + H2O + Oxygen <=> Oxaloacetate + Ammonia + Hydrogen peroxide (R00357, EC 1.4.3.16). Catalysed by L-aspartate oxidase: nadB.
Oxaloacetate <=> Pyruvate. Oxaloacetate + 2 Sodium cation <=> Pyruvate + CO2 + 2 Sodium cation (R12212, EC 7.2.4.2). Catalysed by oxaloacetate decarboxylase (Na+ extruding) subunit alpha: oadA (LPB19_13530); oxaloacetate decarboxylase (Na+ extruding) subunit gamma: LPB19_13535; carboxybiotin decarboxylase: LPB19_13525.
Glyoxylate <=> Glycolate. Glycolate + NAD+ <=> Glyoxylate + NADH + H+ (R00717, EC 1.1.1.29). Catalysed by glycerate dehydrogenase: LPB19_00265.
2-Oxoglutarate <=> Succinyl-CoA. 2-Oxoglutarate + CoA + NAD+ <=> Succinyl-CoA + CO2 + NADH + H+ (R08549, EC 1.2.1.105). Catalysed by 2-oxoglutarate dehydrogenase E1 component: LPB19_12735; dihydrolipoyl dehydrogenase: LPB19_01895, lpdA; 2-oxoglutarate dehydrogenase E2 component (dihydrolipoamide succinyltransferase): odhB.
L-Glutamine <=> D-Glutamine (R00579, EC 5.1.1.10). Catalysed by amino-acid racemase: LPB19_08315.
